Cardiolipin Biosynthesis CL(10:0/11:0/23:0/25:0) (SMP0176136, PW177828)

Organism: Homo sapiens
Category: Metabolic

Description:
Cardiolipin (CL) is an important component of the inner mitochondrial membrane where it constitutes about 20% of the total lipid composition. It is essential for the optimal function of numerous enzymes that are involved in mitochondrial energy metabolism (Wikipedia). Cardiolipin biosynthesis occurs mainly in the mitochondria, but there also exists an alternative synthesis route for CDP-diacylglycerol that takes place in the endoplasmic reticulum. This second route may supplement this pathway. All membrane-localized enzymes are coloured dark green in the image. First, dihydroxyacetone phosphate (or glycerone phosphate) from glycolysis is used by the cytosolic enzyme glycerol-3-phosphate dehydrogenase [NAD(+)] to synthesize sn-glycerol 3-phosphate. Second, the mitochondrial outer membrane enzyme glycerol-3-phosphate acyltransferase esterifies an acyl-group to the sn-1 position of sn-glycerol 3-phosphate to form 1-acyl-sn-glycerol 3-phosphate (lysophosphatidic acid or LPA). Third, the enzyme 1-acyl-sn-glycerol-3-phosphate acyltransferase converts LPA into phosphatidic acid (PA or 1,2-diacyl-sn-glycerol 3-phosphate) by esterifying an acyl-group to the sn-2 position of the glycerol backbone. PA is then transferred to the inner mitochondrial membrane to continue cardiolipin synthesis. Fourth, magnesium-dependent phosphatidate cytidylyltransferase catalyzes the conversion of PA into CDP-diacylglycerol. Fifth, CDP-diacylglycerol--glycerol-3-phosphate 3-phosphatidyltransferase synthesizes phosphatidylglycerophosphate (PGP). Sixth, phosphatidylglycerophosphatase and protein-tyrosine phosphatase dephosphorylates PGP to form phosphatidylglycerol (PG). Last, cardiolipin synthase catalyzes the synthesis of cardiolipin by transferring a phosphatidyl group from a second CDP-diacylglycerol to PG. It requires a divalent metal cation cofactor.

References:
PMID 16678169, PMID 21173190, PMID 22409430, PMID 18238778, PMID 24549054, PMID 7772607, PMID 14702039, PMID 17974005